Tyrosine metabolism in Bacillus cereus (strain AH820) (part 15 of 30)
Subsystem of Path2Models BMID000000140499, a genome-scale metabolic model of Bacillus cereus (strain AH820). It holds 31 reactions and 5732 genes.
The model assigns no subsystems; reactions are grouped by the KEGG pathway of their KEGG reaction, so a group may be only a fragment of its pathway. Arrows are two-way because the pipeline did not curate directions.

(continued) or MetaCyc_GHSL_1385_MONOMER_2468 or MetaCyc_GHSL_1385_MONOMER_2469 or MetaCyc_GHSL_1385_MONOMER_2470 or MetaCyc_GHSL_1385_MONOMER_2471 or MetaCyc_GHSL_1385_MONOMER_2472 or MetaCyc_GHSL_1385_MONOMER_2473 or MetaCyc_GHSL_1385_MONOMER_2474 or MetaCyc_GHSL_1385_MONOMER_2475 or MetaCyc_GHSL_1385_MONOMER_2476 or MetaCyc_GHSL_1385_MONOMER_2477 or MetaCyc_GHSL_1385_MONOMER_2478 or MetaCyc_GHSL_1385_MONOMER_2479 or MetaCyc_GHSL_1385_MONOMER_2480 or MetaCyc_GHSL_1385_MONOMER_2481 or MetaCyc_GHSL_1385_MONOMER_2482 or MetaCyc_GHSL_1385_MONOMER_2483 or MetaCyc_GHSL_1385_MONOMER_2484 or MetaCyc_GHSL_1385_MONOMER_2485 or MetaCyc_GHSL_1385_MONOMER_2486 or MetaCyc_GHSL_1385_MONOMER_2487 or MetaCyc_GHSL_1385_MONOMER_2488 or MetaCyc_GHSL_1385_MONOMER_2489 or MetaCyc_GHSL_1385_MONOMER_2490 or MetaCyc_GHSL_1385_MONOMER_2491 or MetaCyc_GHSL_1385_MONOMER_2492 or MetaCyc_GHSL_1385_MONOMER_2493 or MetaCyc_GHSL_1385_MONOMER_2494 or MetaCyc_GHSL_1385_MONOMER_2495 or MetaCyc_GHSL_1385_MONOMER_2496 or MetaCyc_GHSL_1385_MONOMER_2497 or MetaCyc_GHSL_1385_MONOMER_2498 or MetaCyc_GHSL_1385_MONOMER_2499 or MetaCyc_GHSL_1385_MONOMER_2500 or MetaCyc_GHSL_1385_MONOMER_2501 or MetaCyc_GHSL_1385_MONOMER_2502 or MetaCyc_GHSL_1385_MONOMER_2503 or MetaCyc_GHSL_1385_MONOMER_2504 or MetaCyc_GHSL_1385_MONOMER_2505 or MetaCyc_GHSL_1385_MONOMER_2506 or MetaCyc_GHSL_1385_MONOMER_2507 or MetaCyc_GHSL_1385_MONOMER_2508 or MetaCyc_GHSL_1385_MONOMER_2509 or MetaCyc_GHSL_1385_MONOMER_2510 or MetaCyc_GHSL_1385_MONOMER_2511 or MetaCyc_GHSL_1385_MONOMER_2512 or MetaCyc_GHSL_1385_MONOMER_2513 or MetaCyc_GHSL_1385_MONOMER_2514 or MetaCyc_GHSL_1385_MONOMER_2515 or MetaCyc_GHSL_1385_MONOMER_2516 or MetaCyc_GHSL_1385_MONOMER_2517 or MetaCyc_GHSL_1385_MONOMER_2518 or MetaCyc_GHSL_1385_MONOMER_2519 or MetaCyc_GHSL_1385_MONOMER_2520 or MetaCyc_GHSL_1385_MONOMER_2521 or MetaCyc_GHSL_1385_MONOMER_2522 or MetaCyc_GHSL_1385_MONOMER_2523 or MetaCyc_GHSL_1385_MONOMER_2524 or MetaCyc_GHSL_1385_MONOMER_2525 or MetaCyc_GHSL_1385_MONOMER_2526 or MetaCyc_GHSL_1385_MONOMER_2527 or MetaCyc_GHSL_1385_MONOMER_2528 or MetaCyc_GHSL_1385_MONOMER_2529 or MetaCyc_GHSL_1385_MONOMER_2530 or MetaCyc_GHSL_1385_MONOMER_2531 or MetaCyc_GHSL_1385_MONOMER_2532 or MetaCyc_GHSL_1385_MONOMER_2533 or MetaCyc_GHSL_1385_MONOMER_2534 or MetaCyc_GHSL_1385_MONOMER_2535 or MetaCyc_GHSL_1385_MONOMER_2536 or MetaCyc_GHSL_1385_MONOMER_2537 or MetaCyc_GHSL_1385_MONOMER_2538 or MetaCyc_GHSL_1385_MONOMER_2539 or MetaCyc_GHSL_1385_MONOMER_2540 or MetaCyc_GHSL_1385_MONOMER_2541 or MetaCyc_GHSL_1385_MONOMER_2542 or MetaCyc_GHSL_1385_MONOMER_2543 or MetaCyc_GHSL_1385_MONOMER_2544 or MetaCyc_GHSL_1385_MONOMER_2545 or MetaCyc_GHSL_1385_MONOMER_2546 or MetaCyc_GHSL_1385_MONOMER_2547 or MetaCyc_GHSL_1385_MONOMER_2548 or MetaCyc_GHSL_1385_MONOMER_2549 or MetaCyc_GHSL_1385_MONOMER_2550 or MetaCyc_GHSL_1385_MONOMER_2551 or MetaCyc_GHSL_1385_MONOMER_2552 or MetaCyc_GHSL_1385_MONOMER_2553 or MetaCyc_GHSL_1385_MONOMER_2554 or MetaCyc_GHSL_1385_MONOMER_2555 or MetaCyc_GHSL_1385_MONOMER_2556 or MetaCyc_GHSL_1385_MONOMER_2557 or MetaCyc_GHSL_1385_MONOMER_2558 or MetaCyc_GHSL_1385_MONOMER_2559 or MetaCyc_GHSL_1385_MONOMER_2560 or MetaCyc_GHSL_1385_MONOMER_2561 or MetaCyc_GHSL_1385_MONOMER_2562 or MetaCyc_GHSL_1385_MONOMER_2563 or MetaCyc_GHSL_1385_MONOMER_2564 or MetaCyc_GHSL_1385_MONOMER_2565 or MetaCyc_GHSL_1385_MONOMER_2566 or MetaCyc_GHSL_1385_MONOMER_2567 or MetaCyc_GHSL_1385_MONOMER_2568 or MetaCyc_GHSL_1385_MONOMER_2569 or MetaCyc_GHSL_1385_MONOMER_2570 or MetaCyc_GHSL_1385_MONOMER_2571 or MetaCyc_GHSL_1385_MONOMER_2572 or MetaCyc_GHSL_1385_MONOMER_2573 or MetaCyc_GHSL_1385_MONOMER_2574 or MetaCyc_GHSL_1385_MONOMER_2575 or MetaCyc_GHSL_1385_MONOMER_2576 or MetaCyc_GHSL_1385_MONOMER_2577 or MetaCyc_GHSL_1385_MONOMER_2578 or MetaCyc_GHSL_1385_MONOMER_2579 or MetaCyc_GHSL_1385_MONOMER_2580 or MetaCyc_GHSL_1385_MONOMER_2581 or MetaCyc_GHSL_1385_MONOMER_2582 or MetaCyc_GHSL_1385_MONOMER_2583 or MetaCyc_GHSL_1385_MONOMER_2584 or MetaCyc_GHSL_1385_MONOMER_2585 or MetaCyc_GHSL_1385_MONOMER_2586 or MetaCyc_GHSL_1385_MONOMER_2587 or MetaCyc_GHSL_1385_MONOMER_2588 or MetaCyc_GHSL_1385_MONOMER_2589 or MetaCyc_GHSL_1385_MONOMER_2590 or MetaCyc_GHSL_1385_MONOMER_2591 or MetaCyc_GHSL_1385_MONOMER_2592 or MetaCyc_GHSL_1385_MONOMER_2593 or MetaCyc_GHSL_1385_MONOMER_2594 or MetaCyc_GHSL_1385_MONOMER_2595 or MetaCyc_GHSL_1385_MONOMER_2596 or MetaCyc_GHSL_1385_MONOMER_2597 or MetaCyc_GHSL_1385_MONOMER_2598 or MetaCyc_GHSL_1385_MONOMER_2599 or MetaCyc_GHSL_1385_MONOMER_2600 or MetaCyc_GHSL_1385_MONOMER_2601 or MetaCyc_GHSL_1385_MONOMER_2602 or MetaCyc_GHSL_1385_MONOMER_2603 or MetaCyc_GHSL_1385_MONOMER_2604 or MetaCyc_GHSL_1385_MONOMER_2605 or MetaCyc_GHSL_1385_MONOMER_2606 or MetaCyc_GHSL_1385_MONOMER_2607 or MetaCyc_GHSL_1385_MONOMER_2608 or MetaCyc_GHSL_1385_MONOMER_2609 or MetaCyc_GHSL_1385_MONOMER_2610 or MetaCyc_GHSL_1385_MONOMER_2611 or MetaCyc_GHSL_1385_MONOMER_2612 or MetaCyc_GHSL_1385_MONOMER_2613 or MetaCyc_GHSL_1385_MONOMER_2614 or MetaCyc_GHSL_1385_MONOMER_2615 or MetaCyc_GHSL_1385_MONOMER_2616 or MetaCyc_GHSL_1385_MONOMER_2617 or MetaCyc_GHSL_1385_MONOMER_2618 or MetaCyc_GHSL_1385_MONOMER_2619 or MetaCyc_GHSL_1385_MONOMER_2620 or MetaCyc_GHSL_1385_MONOMER_2621 or MetaCyc_GHSL_1385_MONOMER_2622 or MetaCyc_GHSL_1385_MONOMER_2623 or MetaCyc_GHSL_1385_MONOMER_2624 or MetaCyc_GHSL_1385_MONOMER_2625 or MetaCyc_GHSL_1385_MONOMER_2626 or MetaCyc_GHSL_1385_MONOMER_2627 or MetaCyc_GHSL_1385_MONOMER_2628 or MetaCyc_GHSL_1385_MONOMER_2629 or MetaCyc_GHSL_1385_MONOMER_2630 or MetaCyc_GHSL_1385_MONOMER_2631 or MetaCyc_GHSL_1385_MONOMER_2632 or MetaCyc_GHSL_1385_MONOMER_2633 or MetaCyc_GHSL_1385_MONOMER_2634 or MetaCyc_GHSL_1385_MONOMER_2635 or MetaCyc_GHSL_1385_MONOMER_2636 or MetaCyc_GHSL_1385_MONOMER_2637 or MetaCyc_GHSL_1385_MONOMER_2638 or MetaCyc_GHSL_1385_MONOMER_2639 or MetaCyc_GHSL_1385_MONOMER_2640 or MetaCyc_GHSL_1385_MONOMER_2641 or MetaCyc_GHSL_1385_MONOMER_2642 or MetaCyc_GHSL_1385_MONOMER_2643 or MetaCyc_GHSL_1385_MONOMER_2644 or MetaCyc_GHSL_1385_MONOMER_2645 or MetaCyc_GHSL_1385_MONOMER_2646 or MetaCyc_GHSL_1385_MONOMER_2647 or MetaCyc_GHSL_1385_MONOMER_2648 or MetaCyc_GHSL_1385_MONOMER_2649 or MetaCyc_GHSL_1385_MONOMER_2650 or MetaCyc_GHSL_1385_MONOMER_2651 or MetaCyc_GHSL_1385_MONOMER_2652 or MetaCyc_GHSL_1385_MONOMER_2653 or MetaCyc_GHSL_1385_MONOMER_2654 or MetaCyc_GHSL_1385_MONOMER_2655 or MetaCyc_GHSL_1385_MONOMER_2656 or MetaCyc_GHSL_1385_MONOMER_2657 or MetaCyc_GHSL_1385_MONOMER_2658 or MetaCyc_GHSL_1385_MONOMER_2659 or MetaCyc_GHSL_1385_MONOMER_2660 or MetaCyc_GHSL_1385_MONOMER_2661 or MetaCyc_GHSL_1385_MONOMER_2662 or MetaCyc_GHSL_1385_MONOMER_2663 or MetaCyc_GHSL_1385_MONOMER_2664 or MetaCyc_GHSL_1385_MONOMER_2665 or MetaCyc_GHSL_1385_MONOMER_2666 or MetaCyc_GHSL_1385_MONOMER_2667 or MetaCyc_GHSL_1385_MONOMER_2668 or MetaCyc_GHSL_1385_MONOMER_2669 or MetaCyc_GHSL_1385_MONOMER_2670 or MetaCyc_GHSL_1385_MONOMER_2671 or MetaCyc_GHSL_1385_MONOMER_2672 or MetaCyc_GHSL_1385_MONOMER_2673 or MetaCyc_GHSL_1385_MONOMER_2674 or MetaCyc_GHSL_1385_MONOMER_2675 or MetaCyc_GHSL_1385_MONOMER_2676 or MetaCyc_GHSL_1385_MONOMER_2677 or MetaCyc_GHSL_1385_MONOMER_2678 or MetaCyc_GHSL_1385_MONOMER_2679 or MetaCyc_GHSL_1385_MONOMER_2680 or MetaCyc_GHSL_1385_MONOMER_2681 or MetaCyc_GHSL_1385_MONOMER_2682 or MetaCyc_GHSL_1385_MONOMER_2683 or MetaCyc_GHSL_1385_MONOMER_2684 or MetaCyc_GHSL_1385_MONOMER_2685 or MetaCyc_GHSL_1385_MONOMER_2686 or MetaCyc_GHSL_1385_MONOMER_2687 or MetaCyc_GHSL_1385_MONOMER_2688 or MetaCyc_GHSL_1385_MONOMER_2689 or MetaCyc_GHSL_1385_MONOMER_2690 or MetaCyc_GHSL_1385_MONOMER_2691 or MetaCyc_GHSL_1385_MONOMER_2692 or MetaCyc_GHSL_1385_MONOMER_2693 or MetaCyc_GHSL_1385_MONOMER_2694 or MetaCyc_GHSL_1385_MONOMER_2695 or MetaCyc_GHSL_1385_MONOMER_2696 or MetaCyc_GHSL_1385_MONOMER_2697 or MetaCyc_GHSL_1385_MONOMER_2698 or MetaCyc_GHSL_1385_MONOMER_2699 or MetaCyc_GHSL_1385_MONOMER_2700 or MetaCyc_GHSL_1385_MONOMER_2701 or MetaCyc_GHSL_1385_MONOMER_2702 or MetaCyc_GHSL_1385_MONOMER_2703 or MetaCyc_GHSL_1385_MONOMER_2704 or MetaCyc_GHSL_1385_MONOMER_2705 or MetaCyc_GHSL_1385_MONOMER_2706 or MetaCyc_GHSL_1385_MONOMER_2707 or MetaCyc_GHSL_1385_MONOMER_2708 or MetaCyc_GHSL_1385_MONOMER_2709 or MetaCyc_GHSL_1385_MONOMER_2710 or MetaCyc_GHSL_1385_MONOMER_2711 or MetaCyc_GHSL_1385_MONOMER_2712 or MetaCyc_GHSL_1385_MONOMER_2713 or MetaCyc_GHSL_1385_MONOMER_2714 or MetaCyc_GHSL_1385_MONOMER_2715 or MetaCyc_GHSL_1385_MONOMER_2716 or MetaCyc_GHSL_1385_MONOMER_2717 or MetaCyc_GHSL_1385_MONOMER_2718 or MetaCyc_GHSL_1385_MONOMER_2719 or MetaCyc_GHSL_1385_MONOMER_2720 or MetaCyc_GHSL_1385_MONOMER_2721 or MetaCyc_GHSL_1385_MONOMER_2722 or MetaCyc_GHSL_1385_MONOMER_2723 or MetaCyc_GHSL_1385_MONOMER_2724 or MetaCyc_GHSL_1385_MONOMER_2725 or MetaCyc_GHSL_1385_MONOMER_2726 or MetaCyc_GHSL_1385_MONOMER_2727 or MetaCyc_GHSL_1385_MONOMER_2728 or MetaCyc_GHSL_1385_MONOMER_2729 or MetaCyc_GHSL_1385_MONOMER_2730 or MetaCyc_GHSL_1385_MONOMER_2731 or MetaCyc_GHSL_1385_MONOMER_2732 or MetaCyc_GHSL_1385_MONOMER_2733 or MetaCyc_GHSL_1385_MONOMER_2734 or MetaCyc_GHSL_1385_MONOMER_2735 or MetaCyc_GHSL_1385_MONOMER_2736 or MetaCyc_GHSL_1385_MONOMER_2737 or MetaCyc_GHSL_1385_MONOMER_2738 or MetaCyc_GHSL_1385_MONOMER_2739 or MetaCyc_GHSL_1385_MONOMER_2740 or MetaCyc_GHSL_1385_MONOMER_2741 or MetaCyc_GHSL_1385_MONOMER_2742 or MetaCyc_GHSL_1385_MONOMER_2743 or MetaCyc_GHSL_1385_MONOMER_2744 or MetaCyc_GHSL_1385_MONOMER_2745 or MetaCyc_GHSL_1385_MONOMER_2746 or MetaCyc_GHSL_1385_MONOMER_2747 or MetaCyc_GHSL_1385_MONOMER_2748 or MetaCyc_GHSL_1385_MONOMER_2749 or MetaCyc_GHSL_1385_MONOMER_2750 or MetaCyc_GHSL_1385_MONOMER_2751 or MetaCyc_GHSL_1385_MONOMER_2752 or MetaCyc_GHSL_1385_MONOMER_2753 or MetaCyc_GHSL_1385_MONOMER_2754 or MetaCyc_GHSL_1385_MONOMER_2755 or MetaCyc_GHSL_1385_MONOMER_2756 or MetaCyc_GHSL_1385_MONOMER_2757 or MetaCyc_GHSL_1385_MONOMER_2758 or MetaCyc_GHSL_1385_MONOMER_2759 or MetaCyc_GHSL_1385_MONOMER_2760 or MetaCyc_GHSL_1385_MONOMER_2761 or MetaCyc_GHSL_1385_MONOMER_2762 or MetaCyc_GHSL_1385_MONOMER_2763 or MetaCyc_GHSL_1385_MONOMER_2764 or MetaCyc_GHSL_1385_MONOMER_2765 or MetaCyc_GHSL_1385_MONOMER_2766 or MetaCyc_GHSL_1385_MONOMER_2767 or MetaCyc_GHSL_1385_MONOMER_2768 or MetaCyc_GHSL_1385_MONOMER_2769 or MetaCyc_GHSL_1385_MONOMER_2770 or MetaCyc_GHSL_1385_MONOMER_2771 or MetaCyc_GHSL_1385_MONOMER_2772 or MetaCyc_GHSL_1385_MONOMER_2773 or MetaCyc_GHSL_1385_MONOMER_2774 or MetaCyc_GHSL_1385_MONOMER_2775 or MetaCyc_GHSL_1385_MONOMER_2776 or MetaCyc_GHSL_1385_MONOMER_2777 or MetaCyc_GHSL_1385_MONOMER_2778 or MetaCyc_GHSL_1385_MONOMER_2779 or MetaCyc_GHSL_1385_MONOMER_2780 or MetaCyc_GHSL_1385_MONOMER_2781 or MetaCyc_GHSL_1385_MONOMER_2782 or MetaCyc_GHSL_1385_MONOMER_2783 or MetaCyc_GHSL_1385_MONOMER_2784 or MetaCyc_GHSL_1385_MONOMER_2785 or MetaCyc_GHSL_1385_MONOMER_2786 or MetaCyc_GHSL_1385_MONOMER_2787 or MetaCyc_GHSL_1385_MONOMER_2788 or MetaCyc_GHSL_1385_MONOMER_2789 or MetaCyc_GHSL_1385_MONOMER_2790 or MetaCyc_GHSL_1385_MONOMER_2791 or MetaCyc_GHSL_1385_MONOMER_2792 or MetaCyc_GHSL_1385_MONOMER_2793 or MetaCyc_GHSL_1385_MONOMER_2794 or MetaCyc_GHSL_1385_MONOMER_2795 or MetaCyc_GHSL_1385_MONOMER_2796 or MetaCyc_GHSL_1385_MONOMER_2797 or MetaCyc_GHSL_1385_MONOMER_2798 or MetaCyc_GHSL_1385_MONOMER_2799 or MetaCyc_GHSL_1385_MONOMER_2800 or MetaCyc_GHSL_1385_MONOMER_2801 or MetaCyc_GHSL_1385_MONOMER_2802 or MetaCyc_GHSL_1385_MONOMER_2803 or MetaCyc_GHSL_1385_MONOMER_2804 or MetaCyc_GHSL_1385_MONOMER_2805 or MetaCyc_GHSL_1385_MONOMER_2806 or MetaCyc_GHSL_1385_MONOMER_2807 or MetaCyc_GHSL_1385_MONOMER_2808 or MetaCyc_GHSL_1385_MONOMER_2809 or MetaCyc_GHSL_1385_MONOMER_2810 or MetaCyc_GHSL_1385_MONOMER_2811 or MetaCyc_GHSL_1385_MONOMER_2812 or MetaCyc_GHSL_1385_MONOMER_2813 or MetaCyc_GHSL_1385_MONOMER_2814 or MetaCyc_GHSL_1385_MONOMER_2815 or MetaCyc_GHSL_1385_MONOMER_2816 or MetaCyc_GHSL_1385_MONOMER_2817 or MetaCyc_GHSL_1385_MONOMER_2818 or MetaCyc_GHSL_1385_MONOMER_2819 or MetaCyc_GHSL_1385_MONOMER_2820 or MetaCyc_GHSL_1385_MONOMER_2821 or MetaCyc_GHSL_1385_MONOMER_2822 or MetaCyc_GHSL_1385_MONOMER_2823 or MetaCyc_GHSL_1385_MONOMER_2824 or MetaCyc_GHSL_1385_MONOMER_2825 or MetaCyc_GHSL_1385_MONOMER_2826 or MetaCyc_GHSL_1385_MONOMER_2827 or MetaCyc_GHSL_1385_MONOMER_2828 or MetaCyc_GHSL_1385_MONOMER_2829 or MetaCyc_GHSL_1385_MONOMER_2830 or MetaCyc_GHSL_1385_MONOMER_2831 or MetaCyc_GHSL_1385_MONOMER_2832 or MetaCyc_GHSL_1385_MONOMER_2833 or MetaCyc_GHSL_1385_MONOMER_2834 or MetaCyc_GHSL_1385_MONOMER_2835 or MetaCyc_GHSL_1385_MONOMER_2836 or MetaCyc_GHSL_1385_MONOMER_2837 or MetaCyc_GHSL_1385_MONOMER_2838 or MetaCyc_GHSL_1385_MONOMER_2839 or MetaCyc_GHSL_1385_MONOMER_2840 or MetaCyc_GHSL_1385_MONOMER_2841 or MetaCyc_GHSL_1385_MONOMER_2842 or MetaCyc_GHSL_1385_MONOMER_2843 or MetaCyc_GHSL_1385_MONOMER_2844 or MetaCyc_GHSL_1385_MONOMER_2845 or MetaCyc_GHSL_1385_MONOMER_2846 or MetaCyc_GHSL_1385_MONOMER_2847 or MetaCyc_GHSL_1385_MONOMER_2848 or MetaCyc_GHSL_1385_MONOMER_2849 or MetaCyc_GHSL_1385_MONOMER_2850 or MetaCyc_GHSL_1385_MONOMER_2851 or MetaCyc_GHSL_1385_MONOMER_2852 or MetaCyc_GHSL_1385_MONOMER_2853 or MetaCyc_GHSL_1385_MONOMER_2854 or MetaCyc_GHSL_1385_MONOMER_2855 or MetaCyc_GHSL_1385_MONOMER_2856 or MetaCyc_GHSL_1385_MONOMER_2857 or MetaCyc_GHSL_1385_MONOMER_2858 or MetaCyc_GHSL_1385_MONOMER_2859 or MetaCyc_GHSL_1385_MONOMER_2860 or MetaCyc_GHSL_1385_MONOMER_2861 or MetaCyc_GHSL_1385_MONOMER_2862 or MetaCyc_GHSL_1385_MONOMER_2863 or MetaCyc_GHSL_1385_MONOMER_2864 or MetaCyc_GHSL_1385_MONOMER_2865 or MetaCyc_GHSL_1385_MONOMER_2866 or MetaCyc_GHSL_1385_MONOMER_2867 or MetaCyc_GHSL_1385_MONOMER_2868 or MetaCyc_GHSL_1385_MONOMER_2869 or MetaCyc_GHSL_1385_MONOMER_2870 or MetaCyc_GHSL_1385_MONOMER_2871 or MetaCyc_GHSL_1385_MONOMER_2872 or MetaCyc_GHSL_1385_MONOMER_2873 or MetaCyc_GHSL_1385_MONOMER_2874 or MetaCyc_GHSL_1385_MONOMER_2875 or MetaCyc_GHSL_1385_MONOMER_2876 or MetaCyc_GHSL_1385_MONOMER_2877 or MetaCyc_GHSL_1385_MONOMER_2878 or MetaCyc_GHSL_1385_MONOMER_2879 or MetaCyc_GHSL_1385_MONOMER_2880 or MetaCyc_GHSL_1385_MONOMER_2881 or MetaCyc_GHSL_1385_MONOMER_2882 or MetaCyc_GHSL_1385_MONOMER_2883 or MetaCyc_GHSL_1385_MONOMER_2884 or MetaCyc_GHSL_1385_MONOMER_2885 or MetaCyc_GHSL_1385_MONOMER_2886 or MetaCyc_GHSL_1385_MONOMER_2887 or MetaCyc_GHSL_1385_MONOMER_2888 or MetaCyc_GHSL_1385_MONOMER_2889 or MetaCyc_GHSL_1385_MONOMER_2890 or MetaCyc_GHSL_1385_MONOMER_2891 or MetaCyc_GHSL_1385_MONOMER_2892 or MetaCyc_GHSL_1385_MONOMER_2893 or MetaCyc_GHSL_1385_MONOMER_2894 or MetaCyc_GHSL_1385_MONOMER_2895 or MetaCyc_GHSL_1385_MONOMER_2896 or MetaCyc_GHSL_1385_MONOMER_2897 or MetaCyc_GHSL_1385_MONOMER_2898 or MetaCyc_GHSL_1385_MONOMER_2899 or MetaCyc_GHSL_1385_MONOMER_2900 or MetaCyc_GHSL_1385_MONOMER_2901 or MetaCyc_GHSL_1385_MONOMER_2902 or MetaCyc_GHSL_1385_MONOMER_2903 or MetaCyc_GHSL_1385_MONOMER_2904 or MetaCyc_GHSL_1385_MONOMER_2905 or MetaCyc_GHSL_1385_MONOMER_2906 or MetaCyc_GHSL_1385_MONOMER_2907 or MetaCyc_GHSL_1385_MONOMER_2908 or MetaCyc_GHSL_1385_MONOMER_2909 or MetaCyc_GHSL_1385_MONOMER_2910 or MetaCyc_GHSL_1385_MONOMER_2911 or MetaCyc_GHSL_1385_MONOMER_2912 or MetaCyc_GHSL_1385_MONOMER_2913 or MetaCyc_GHSL_1385_MONOMER_2914 or MetaCyc_GHSL_1385_MONOMER_2915 or MetaCyc_GHSL_1385_MONOMER_2916 or MetaCyc_GHSL_1385_MONOMER_2917 or MetaCyc_GHSL_1385_MONOMER_2918 or MetaCyc_GHSL_1385_MONOMER_2919 or MetaCyc_GHSL_1385_MONOMER_2920 or MetaCyc_GHSL_1385_MONOMER_2921 or MetaCyc_GHSL_1385_MONOMER_2922 or MetaCyc_GHSL_1385_MONOMER_2923 or MetaCyc_GHSL_1385_MONOMER_2924 or MetaCyc_GHSL_1385_MONOMER_2925 or MetaCyc_GHSL_1385_MONOMER_2926 or MetaCyc_GHSL_1385_MONOMER_2927 or MetaCyc_GHSL_1385_MONOMER_2928 or MetaCyc_GHSL_1385_MONOMER_2929 or MetaCyc_GHSL_1385_MONOMER_2930 or MetaCyc_GHSL_1385_MONOMER_2931 or MetaCyc_GHSL_1385_MONOMER_2932 or MetaCyc_GHSL_1385_MONOMER_2933 or MetaCyc_GHSL_1385_MONOMER_2934 or MetaCyc_GHSL_1385_MONOMER_2935 or MetaCyc_GHSL_1385_MONOMER_2936 or MetaCyc_GHSL_1385_MONOMER_2937 or MetaCyc_GHSL_1385_MONOMER_2938 or MetaCyc_GHSL_1385_MONOMER_2939 or MetaCyc_GHSL_1385_MONOMER_2940 or MetaCyc_GHSL_1385_MONOMER_2941 or MetaCyc_GHSL_1385_MONOMER_2942 or MetaCyc_GHSL_1385_MONOMER_2943 or MetaCyc_GHSL_1385_MONOMER_2944 or MetaCyc_GHSL_1385_MONOMER_2945 or MetaCyc_GHSL_1385_MONOMER_2946 or MetaCyc_GHSL_1385_MONOMER_2947 or MetaCyc_GHSL_1385_MONOMER_2948 or MetaCyc_GHSL_1385_MONOMER_2949 or MetaCyc_GHSL_1385_MONOMER_2950 or MetaCyc_GHSL_1385_MONOMER_2951 or MetaCyc_GHSL_1385_MONOMER_2952 or MetaCyc_GHSL_1385_MONOMER_2953 or MetaCyc_GHSL_1385_MONOMER_2954 or MetaCyc_GHSL_1385_MONOMER_2955 or MetaCyc_GHSL_1385_MONOMER_2956 or MetaCyc_GHSL_1385_MONOMER_2957 or MetaCyc_GHSL_1385_MONOMER_2958 or MetaCyc_GHSL_1385_MONOMER_2959 or MetaCyc_GHSL_1385_MONOMER_2960 or MetaCyc_GHSL_1385_MONOMER_2961 or MetaCyc_GHSL_1385_MONOMER_2962 or MetaCyc_GHSL_1385_MONOMER_2963 or MetaCyc_GHSL_1385_MONOMER_2964 or MetaCyc_GHSL_1385_MONOMER_2965 or MetaCyc_GHSL_1385_MONOMER_2966 or MetaCyc_GHSL_1385_MONOMER_2967 or MetaCyc_GHSL_1385_MONOMER_2968 or MetaCyc_GHSL_1385_MONOMER_2969 or MetaCyc_GHSL_1385_MONOMER_2970 or MetaCyc_GHSL_1385_MONOMER_2971 or MetaCyc_GHSL_1385_MONOMER_2972 or MetaCyc_GHSL_1385_MONOMER_2973 or MetaCyc_GHSL_1385_MONOMER_2974 or MetaCyc_GHSL_1385_MONOMER_2975 or MetaCyc_GHSL_1385_MONOMER_2976 or MetaCyc_GHSL_1385_MONOMER_2977 or MetaCyc_GHSL_1385_MONOMER_2978 or MetaCyc_GHSL_1385_MONOMER_2979 or MetaCyc_GHSL_1385_MONOMER_2980 or MetaCyc_GHSL_1385_MONOMER_2981 or MetaCyc_GHSL_1385_MONOMER_2982 or MetaCyc_GHSL_1385_MONOMER_2983 or MetaCyc_GHSL_1385_MONOMER_2984 or MetaCyc_GHSL_1385_MONOMER_2985 or MetaCyc_GHSL_1385_MONOMER_2986 or MetaCyc_GHSL_1385_MONOMER_2987 or MetaCyc_GHSL_1385_MONOMER_2988 or MetaCyc_GHSL_1385_MONOMER_2989 or MetaCyc_GHSL_1385_MONOMER_2990 or MetaCyc_GHSL_1385_MONOMER_2991 or MetaCyc_GHSL_1385_MONOMER_2992 or MetaCyc_GHSL_1385_MONOMER_2993 or MetaCyc_GHSL_1385_MONOMER_2994 or MetaCyc_GHSL_1385_MONOMER_2995 or MetaCyc_GHSL_1385_MONOMER_2996 or MetaCyc_GHSL_1385_MONOMER_2997 or MetaCyc_GHSL_1385_MONOMER_2998 or MetaCyc_GHSL_1385_MONOMER_2999 or MetaCyc_GHSL_1385_MONOMER_3000 or MetaCyc_GHSL_1385_MONOMER_3001 or MetaCyc_GHSL_1385_MONOMER_3002 or MetaCyc_GHSL_1385_MONOMER_3003 or MetaCyc_GHSL_1385_MONOMER_3004 or MetaCyc_GHSL_1385_MONOMER_3005 or MetaCyc_GHSL_1385_MONOMER_3006 or MetaCyc_GHSL_1385_MONOMER_3007 or MetaCyc_GHSL_1385_MONOMER_3008 or MetaCyc_GHSL_1385_MONOMER_3009 or MetaCyc_GHSL_1385_MONOMER_3010 or MetaCyc_GHSL_1385_MONOMER_3011 or MetaCyc_GHSL_1385_MONOMER_3012 or MetaCyc_GHSL_1385_MONOMER_3013 or MetaCyc_GHSL_1385_MONOMER_3014 or MetaCyc_GHSL_1385_MONOMER_3015 or MetaCyc_GHSL_1385_MONOMER_3016 or MetaCyc_GHSL_1385_MONOMER_3017 or MetaCyc_GHSL_1385_MONOMER_3018 or MetaCyc_GHSL_1385_MONOMER_3019 or MetaCyc_GHSL_1385_MONOMER_3020 or MetaCyc_GHSL_1385_MONOMER_3021 or MetaCyc_GHSL_1385_MONOMER_3022 or MetaCyc_GHSL_1385_MONOMER_3023 or MetaCyc_GHSL_1385_MONOMER_3024 or MetaCyc_GHSL_1385_MONOMER_3025 or MetaCyc_GHSL_1385_MONOMER_3026 or MetaCyc_GHSL_1385_MONOMER_3027 or MetaCyc_GHSL_1385_MONOMER_3028 or MetaCyc_GHSL_1385_MONOMER_3029 or MetaCyc_GHSL_1385_MONOMER_3030 or MetaCyc_GHSL_1385_MONOMER_3031 or MetaCyc_GHSL_1385_MONOMER_3032 or MetaCyc_GHSL_1385_MONOMER_3033 or MetaCyc_GHSL_1385_MONOMER_3034 or MetaCyc_GHSL_1385_MONOMER_3035 or MetaCyc_GHSL_1385_MONOMER_3036 or MetaCyc_GHSL_1385_MONOMER_3037 or MetaCyc_GHSL_1385_MONOMER_3038 or MetaCyc_GHSL_1385_MONOMER_3039 or MetaCyc_GHSL_1385_MONOMER_3040 or MetaCyc_GHSL_1385_MONOMER_3041 or MetaCyc_GHSL_1385_MONOMER_3042 or MetaCyc_GHSL_1385_MONOMER_3043 or MetaCyc_GHSL_1385_MONOMER_3044 or MetaCyc_GHSL_1385_MONOMER_3045 or MetaCyc_GHSL_1385_MONOMER_3046 or MetaCyc_GHSL_1385_MONOMER_3047 or MetaCyc_GHSL_1385_MONOMER_3048 or MetaCyc_GHSL_1385_MONOMER_3049 or MetaCyc_GHSL_1385_MONOMER_3050 or MetaCyc_GHSL_1385_MONOMER_3051 or MetaCyc_GHSL_1385_MONOMER_3052 or MetaCyc_GHSL_1385_MONOMER_3053 or MetaCyc_GHSL_1385_MONOMER_3054